Histidine metabolism in an organism or community that the file does not name
Subsystem of Brucella_SEED_model (jotech/gapseq), a genome-scale metabolic model of an organism or community that the file does not name. It holds 19 reactions and 32 genes.
The model file names no subsystems; reactions are grouped by the subsystem or pathway that their identifiers have in BiGG, VMH, KEGG or MetaCyc, so a group may be only a fragment of its pathway.

reaction | equation | compartment | EC | gene rule | PMID
rxn02320_c0: 5-Amino-2-oxopentanoate:2-oxoglutarate aminotransferase | 2-Oxoglutarate + L-histidinol-phosphate <-> L-Glutamate + imidazole acetol-phosphate | cytosol_0 | 2.6.1.9 | (fig|6666666.289771.peg.5260 or fig|6666666.289771.peg.2597 or fig|6666666.289771.peg.738) and (fig|6666666.289771.peg.738 or fig|6666666.289771.peg.2597) | -
rxn00375_c0: N-Formyl-L-glutamate amidohydrolase | H2O + N-Formyl-L-glutamate <-> L-Glutamate + Formate | cytosol_0 | 3.5.1.68 | fig|6666666.289771.peg.2091 or fig|6666666.289771.peg.3495 | -
rxn01639_c0: N-Formimino-L-glutamate formiminohydrolase | L-Glutamate + Formamide -> H2O + N-Formimino-L-glutamate | cytosol_0 | 3.5.3.8 | fig|6666666.289771.peg.2491 | -
rxn01640_c0: N-Formimino-L-glutamate iminohydrolase | H2O + N-Formimino-L-glutamate <-> NH3 + N-Formyl-L-glutamate | cytosol_0 | 3.5.3.13 | fig|6666666.289771.peg.2088 | -
rxn01641_c0: 5-Formiminotetrahydrofolate:L-glutamate N-formiminotransferase | L-Glutamate + 5-Formiminotetrahydrofolate <-> Tetrahydrofolate + N-Formimino-L-glutamate | cytosol_0 | 2.1.2.5 | fig|6666666.289771.peg.2187 | -
rxn00376_c0: N-Formyl-L-aspartate amidohydrolase | H2O + N-Formyl-L-aspartate <-> L-Aspartate + Formate | cytosol_0 | 3.5.1.15, 3.5.1.8 | fig|6666666.289771.peg.1885 | -
rxn00789_c0: 1 5 phospho D ribosyl ATP diphosphate phospho alpha D ribosyl transferase | ATP + PRPP -> PPi + H+ + Phosphoribosyl-ATP | cytosol_0 | 2.4.2.17 | unknown gene and fig|6666666.289771.peg.4736 | -
rxn02834_c0: Phosphoribosyl-ATP pyrophosphohydrolase | H2O + Phosphoribosyl-ATP -> PPi + 2 H+ + Phosphoribosyl-AMP | cytosol_0 | 3.6.1.31 | fig|6666666.289771.peg.1421 and fig|6666666.289771.peg.2800 | -
rxn02835_c0: 1-(5-phospho-D-ribosyl)-AMP 1,6-hydrolase | H2O + Phosphoribosyl-AMP <-> phosphoribosylformiminoaicar-phosphate | cytosol_0 | 3.5.4.19 | (fig|6666666.289771.peg.2800 and fig|6666666.289771.peg.1421) or fig|6666666.289771.peg.4860 | -
rxn03175_c0: N 5 Phospho D ribosylformimino 5 amino 1 5 phospho D ribosyl 4 imidazolecarboxamide ketol isomerase | H+ + phosphoribosylformiminoaicar-phosphate <-> phosphoribulosylformimino-AICAR-phosphate | cytosol_0 | 5.3.1.16 | fig|6666666.289771.peg.2798 | -
rxn03135_c0: Imidazole-glycerol-3-phosphate synthase | L-Glutamine + phosphoribulosylformimino-AICAR-phosphate -> L-Glutamate + 2 H+ + D-erythro-imidazol-glycerol-phosphate + AICAR | cytosol_0 | 2.4.2.-, 4.1.3.-, 4.3.2.10 | fig|6666666.289771.peg.2797 and unknown gene | -
rxn02473_c0: D-erythro-1-(Imidazol-4-yl)glycerol 3-phosphate hydro-lyase | D-erythro-imidazol-glycerol-phosphate -> H2O + imidazole acetol-phosphate | cytosol_0 | 4.2.1.19 | fig|6666666.289771.peg.2795 or fig|6666666.289771.peg.1457 | -
rxn02160_c0: L-Histidinol-phosphate phosphohydrolase | H2O + L-histidinol-phosphate -> Phosphate + L-Histidinol | cytosol_0 | 3.1.3.15 | fig|6666666.289771.peg.3496 | -
rxn02159_c0: L-Histidinol:NAD+ oxidoreductase | NAD + L-Histidinol <-> NADH + H+ + L-Histidinal | cytosol_0 | 1.1.1.23 | (fig|6666666.289771.peg.4300 or fig|6666666.289771.peg.281) or (fig|6666666.289771.peg.281 or fig|6666666.289771.peg.4300) | -
rxn00863_c0: L-Histidinal:NAD+ oxidoreductase | H2O + NAD + L-Histidinal -> NADH + 2 H+ + L-Histidine | cytosol_0 | 1.1.1.23 | (fig|6666666.289771.peg.281 or fig|6666666.289771.peg.4300) or (fig|6666666.289771.peg.4300 or fig|6666666.289771.peg.281) | -
rxn00867_c0: L histidine ammonia lyase urocanate forming | L-Histidine -> NH3 + Urocanate | cytosol_0 | 4.3.1.3 | fig|6666666.289771.peg.2090 | -
rxn02085_c0: 4,5-Dihydro-4-oxo-5-imidazolepropanoate hydro-lyase | H+ + 4-Imidazolone-5-propanoate <-> H2O + Urocanate | cytosol_0 | 4.2.1.49 | fig|6666666.289771.peg.2092 or fig|6666666.289771.peg.5438 | -
rxn01642_c0: 4-imidazolone-5-propanoate amidohydrolase | H2O + H+ + 4-Imidazolone-5-propanoate -> N-Formimino-L-glutamate | cytosol_0 | 3.5.2.7 | fig|6666666.289771.peg.2089 or fig|6666666.289771.peg.2052 | -
rxn02853_c0: Imidazole acetaldehyde:NAD+ oxidoreductase | H2O + NAD + Imidazole acetaldehyde -> NADH + 2 H+ + 4-Imidazoleacetate | cytosol_0 | 1.2.1.3 | fig|6666666.289771.peg.3208 or fig|6666666.289771.peg.5157 or fig|6666666.289771.peg.2214 or fig|6666666.289771.peg.271 or fig|6666666.289771.peg.4930 or fig|6666666.289771.peg.223 or fig|6666666.289771.peg.2267 | -